One subsystem of AGORA2 Sarcina nov ERR1203922, a genome-scale metabolic model of Sarcina nov ERR1203922, version 2.01: 3 reactions and 6 genes.

1. biotin-carboxyl-carrier-protein:carbon-dioxide ligase (ADP-forming)
   Holocarboxylase (biotin covalent bound to Lys residue of apoC) + ATP + Bicarbonate → ADP + Carboxybiotin-carboxyl-carrier protein + proton + hydrogenphosphate  (cytosol)
   Genes: ERR1203922.contigs.RAST.CDS.1210 and unknown gene and ERR1203922.contigs.RAST.CDS.2203 and ERR1203922.contigs.RAST.CDS.2201

2. dethiobiotin synthase, EC 6.3.3.3
   ATP + Carbon dioxide + 7,8-Diaminononanoate → ADP + Dethiobiotin + 3 proton + hydrogenphosphate  (cytosol)
   Genes: ERR1203922.contigs.RAST.CDS.2950 or ERR1203922.contigs.RAST.CDS.2951

3. Biotin synthase, EC 2.8.1.6
   S-Adenosyl-L-methionine + Dethiobiotin + Sulfur → Biotin + 5-Deoxyadenosine + proton + L-methionine  (cytosol)
   Genes: ERR1203922.contigs.RAST.CDS.2949

Subsystem: Biotin metabolism